CL_bin_20_pep (JianfengLiu1/Biohydrogen_GEMs_iMeta): Transport, Outer Membrane Porin
Organism: an organism or community that the file does not name
10 reactions.
The model file names no subsystems; reactions are grouped by the subsystem or pathway that their identifiers have in BiGG, VMH, KEGG or MetaCyc, so a group may be only a fragment of its pathway.

reaction | equation | compartment | EC | gene rule | PMID
CO2tex: CO2 transport via diffusion (extracellular to periplasm) | CO2 [extracellular space] ⇌ CO2 [periplasm] | several | - | none (spontaneous) | -
H2O2tex: Hydrogen peroxide transport via diffusion (external) | Hydrogen peroxide [extracellular space] ⇌ Hydrogen peroxide [periplasm] | several | - | none (spontaneous) | -
H2Otex: H2O transport via diffusion (extracellular to periplasm) | H2O [extracellular space] ⇌ H2O [periplasm] | several | - | none (spontaneous) | -
MEOHtex: Methanol transport via diffusion (extracellular to periplasm) | Methanol [extracellular space] ⇌ Methanol [periplasm] | several | - | none (spontaneous) | -
NH4tex: Ammonia transport via diffusion (extracellular to periplasm) | Ammonium [extracellular space] ⇌ Ammonium [periplasm] | several | - | none (spontaneous) | -
O2tex: Oxygen transport via diffusion (extracellular to periplasm) | O2 [extracellular space] ⇌ O2 [periplasm] | several | - | none (spontaneous) | -
Boundary reactions, extracellular space, both ways: L-alanine-D-glutamate-meso-2,6-diaminoheptanedioate; D-Alanyl-D-alanine; Potassium; Nitrate.